# 2-Oxocarboxylic acid metabolism - Yersinia pestis D106004
KEGG pathway ypd01210
Organism: Yersinia pestis D106004 (Prokaryotes > Bacteria > Enterobacteria > Yersinia)
Projected from a reference pathway through KEGG orthologs, so not all of it need apply to this organism.
Class: Pathway map

2-Oxocarboxylic acids, also called 2-oxo acids and alpha-keto acids, are the most elementary set of metabolites that includes pyruvate (2-oxopropanoate), 2-oxobutanoate, oxaloacetate (2-oxosuccinate) and 2-oxoglutarate. This diagram illustrates the architecture of chain extension and modification reaction modules for 2-oxocarboxylic acids. The chain extension module RM001 is a tricarboxylic pathway where acetyl-CoA derived carbon is used to extend the chain length by one. The chain modification modules RM002 (including RM032) and RM033, together with a reductive amination step (RC00006 or RC00036), generate basic and branched-chain amino acids, respectively. The modification module RM030 is used in the biosynthesis of glucosinolates, a class of plant secondary metabolites, for conversion to oxime followed by addition of thio-glucose moiety. Furthermore, the chain extension from 2-oxoadipate to 2-oxosuberate is followed by coenzyme B biosynthesis in methonogenic archaea.

Valine/isoleucine biosynthesis, pyruvate => valine / 2-oxobutanoate => isoleucine (module M00019, complete in this genome):
1) Pyruvate => (S)-2-Acetolactate. (S)-2-Acetolactate + CO2 <=> 2 Pyruvate (R00226, EC 2.2.1.6). Catalysed by acetolactate synthase I/II/III large subunit: YPD4_0471, YPD4_2007, ilvG (YPD4_3435); acetolactate synthase I/III small subunit: ilvH (YPD4_0472), ilvN (YPD4_2008).
2) (S)-2-Acetolactate <=> 3-Hydroxy-3-methyl-2-oxobutanoic acid (R05071, EC 1.1.1.86). Catalysed by ketol-acid reductoisomerase: ilvC (YPD4_3426).
3) 3-Hydroxy-3-methyl-2-oxobutanoic acid => (R)-2,3-Dihydroxy-3-methylbutanoate. (R)-2,3-Dihydroxy-3-methylbutanoate + NADP+ <=> 3-Hydroxy-3-methyl-2-oxobutanoic acid + NADPH + H+ (R04440, EC 1.1.1.86). Catalysed by ketol-acid reductoisomerase: ilvC.
Alternative to steps 2-3: (S)-2-Acetolactate => (R)-2,3-Dihydroxy-3-methylbutanoate. (R)-2,3-Dihydroxy-3-methylbutanoate + NADP+ <=> (S)-2-Acetolactate + NADPH + H+ (R04439, EC 1.1.1.86). Catalysed by ketol-acid reductoisomerase: ilvC.
4) (R)-2,3-Dihydroxy-3-methylbutanoate => 3-Methyl-2-oxobutanoic acid. (R)-2,3-Dihydroxy-3-methylbutanoate <=> 3-Methyl-2-oxobutanoic acid + H2O (R04441, EC 4.2.1.9). Catalysed by dihydroxy-acid dehydratase: ilvD (YPD4_3433).
5) 3-Methyl-2-oxobutanoic acid <=> L-Valine. L-Valine + 2-Oxoglutarate <=> 3-Methyl-2-oxobutanoic acid + L-Glutamate (R01214, EC 2.6.1.42). Catalysed by branched-chain amino acid aminotransferase: ilvE (YPD4_3434).
6) New starting compound: 2-Oxobutanoate => (S)-2-Aceto-2-hydroxybutanoate. Pyruvate + 2-Oxobutanoate <=> (S)-2-Aceto-2-hydroxybutanoate + CO2 (R08648, EC 2.2.1.6). Catalysed by acetolactate synthase I/II/III large subunit: YPD4_0471, YPD4_2007, ilvG; acetolactate synthase I/III small subunit: ilvH, ilvN.
7) (S)-2-Aceto-2-hydroxybutanoate <=> (R)-3-Hydroxy-3-methyl-2-oxopentanoate (R05069, EC 1.1.1.86). Catalysed by ketol-acid reductoisomerase: ilvC.
8) (R)-3-Hydroxy-3-methyl-2-oxopentanoate => (R)-2,3-Dihydroxy-3-methylpentanoate. (R)-2,3-Dihydroxy-3-methylpentanoate + NADP+ <=> (R)-3-Hydroxy-3-methyl-2-oxopentanoate + NADPH + H+ (R05068, EC 1.1.1.86). Catalysed by ketol-acid reductoisomerase: ilvC.
9) (R)-2,3-Dihydroxy-3-methylpentanoate => (S)-3-Methyl-2-oxopentanoic acid. (R)-2,3-Dihydroxy-3-methylpentanoate <=> (S)-3-Methyl-2-oxopentanoic acid + H2O (R05070, EC 4.2.1.9). Catalysed by dihydroxy-acid dehydratase: ilvD.
10) (S)-3-Methyl-2-oxopentanoic acid <=> L-Isoleucine. L-Isoleucine + 2-Oxoglutarate <=> (S)-3-Methyl-2-oxopentanoic acid + L-Glutamate (R02199, EC 2.6.1.42). Catalysed by branched-chain amino acid aminotransferase: ilvE.

Citrate cycle, first carbon oxidation, oxaloacetate => 2-oxoglutarate (module M00010, complete in this genome):
1) Oxaloacetate + Acetyl-CoA => Citrate. Citrate + CoA <=> Acetyl-CoA + H2O + Oxaloacetate (R00351, EC 2.3.3.1). Catalysed by citrate synthase: gltA (YPD4_0964).
2) Citrate => Isocitrate. Citrate <=> cis-Aconitate + H2O (R01325, EC 4.2.1.3). Catalysed by aconitate hydratase: acnB (YPD4_1952); aconitate hydratase 2 / 2-methylisocitrate dehydratase: acnB (YPD4_2999). Then: Isocitrate <=> cis-Aconitate + H2O (R01900, EC 4.2.1.3). Catalysed by aconitate hydratase: acnB; aconitate hydratase 2 / 2-methylisocitrate dehydratase: acnB. Alternatively: Citrate <=> Isocitrate (R01324, EC 4.2.1.3). Catalysed by aconitate hydratase: acnB; aconitate hydratase 2 / 2-methylisocitrate dehydratase: acnB.
3) Isocitrate => 2-Oxoglutarate. Isocitrate + NADP+ <=> Oxalosuccinate + NADPH + H+ (R01899, EC 1.1.1.42). Catalysed by isocitrate dehydrogenase: icdA (YPD4_2092). Then: Oxalosuccinate <=> 2-Oxoglutarate + CO2 (R00268, EC 1.1.1.42). Catalysed by isocitrate dehydrogenase: icdA. Alternatively: Isocitrate + NADP+ <=> 2-Oxoglutarate + CO2 + NADPH + H+ (R00267, EC 1.1.1.42). Catalysed by isocitrate dehydrogenase: icdA.

Ornithine biosynthesis, glutamate => ornithine (module M00028, complete in this genome):
1) L-Glutamate => N-Acetyl-L-glutamate. Acetyl-CoA + L-Glutamate <=> CoA + N-Acetyl-L-glutamate (R00259, EC 2.3.1.1). Catalysed by amino-acid N-acetyltransferase: argA (YPD4_0888).
2) N-Acetyl-L-glutamate => N-Acetyl-L-glutamate 5-phosphate. ATP + N-Acetyl-L-glutamate <=> ADP + N-Acetyl-L-glutamate 5-phosphate (R02649, EC 2.7.2.8). Catalysed by acetylglutamate kinase: YPD4_3458.
3) N-Acetyl-L-glutamate 5-phosphate => N-Acetyl-L-glutamate 5-semialdehyde. N-Acetyl-L-glutamate 5-semialdehyde + Orthophosphate + NADP+ <=> N-Acetyl-L-glutamate 5-phosphate + NADPH + H+ (R03443, EC 1.2.1.38). Catalysed by N-acetyl-gamma-glutamyl-phosphate reductase: argC (YPD4_3459).
4) N-Acetyl-L-glutamate 5-semialdehyde => N-Acetylornithine. N-Acetylornithine + 2-Oxoglutarate <=> N-Acetyl-L-glutamate 5-semialdehyde + L-Glutamate (R02283, EC 2.6.1.11). Catalysed by acetylornithine/N-succinyldiaminopimelate aminotransferase: YPD4_0151.
5) N-Acetylornithine => L-Ornithine. N-Acetylornithine + H2O <=> Acetate + L-Ornithine (R00669, EC 3.5.1.16). Catalysed by acetylornithine deacetylase: argE (YPD4_3460).

Leucine biosynthesis, 2-oxoisovalerate => 2-oxoisocaproate (module M00432, complete in this genome):
1) 3-Methyl-2-oxobutanoic acid + Acetyl-CoA => alpha-Isopropylmalate. alpha-Isopropylmalate + CoA <=> Acetyl-CoA + 3-Methyl-2-oxobutanoic acid + H2O (R01213, EC 2.3.3.13). Catalysed by 2-isopropylmalate synthase: leuA (YPD4_0468).
2) alpha-Isopropylmalate => (2R,3S)-3-Isopropylmalate. alpha-Isopropylmalate <=> 2-Isopropylmaleate + H2O (R03968, EC 4.2.1.33). Catalysed by 3-isopropylmalate/(R)-2-methylmalate dehydratase large subunit: leuC (YPD4_0466); 3-isopropylmalate/(R)-2-methylmalate dehydratase small subunit: leuD (YPD4_0465). Then: (2R,3S)-3-Isopropylmalate <=> 2-Isopropylmaleate + H2O (R04001, EC 4.2.1.33). Catalysed by 3-isopropylmalate/(R)-2-methylmalate dehydratase large subunit: leuC; 3-isopropylmalate/(R)-2-methylmalate dehydratase small subunit: leuD.
3) (2R,3S)-3-Isopropylmalate => 4-Methyl-2-oxopentanoate. (2R,3S)-3-Isopropylmalate + NAD+ <=> (2S)-2-Isopropyl-3-oxosuccinate + NADH + H+ (R04426, EC 1.1.1.85). Catalysed by 3-isopropylmalate dehydrogenase: YPD4_0467. Then: 4-Methyl-2-oxopentanoate + CO2 <=> (2S)-2-Isopropyl-3-oxosuccinate (R01652). Non-enzymatic.

Pyruvate oxidation, pyruvate => acetyl-CoA (module M00307, complete in this genome):
1) Pyruvate + Thiamin diphosphate => 2-(alpha-Hydroxyethyl)thiamine diphosphate. Pyruvate + Thiamin diphosphate <=> 2-(alpha-Hydroxyethyl)thiamine diphosphate + CO2 (R00014, EC 1.2.4.1, 2.2.1.6). Catalysed by pyruvate dehydrogenase E1 component: aceE (YPD4_3003); acetolactate synthase I/II/III large subunit: YPD4_0471, YPD4_2007, ilvG; acetolactate synthase I/III small subunit: ilvH, ilvN.
2) 2-(alpha-Hydroxyethyl)thiamine diphosphate + Enzyme N6-(lipoyl)lysine <=> [Dihydrolipoyllysine-residue acetyltransferase] S-acetyldihydrolipoyllysine + Thiamin diphosphate (R03270, EC 1.2.4.1). Catalysed by pyruvate dehydrogenase E1 component: aceE.
3) [Dihydrolipoyllysine-residue acetyltransferase] S-acetyldihydrolipoyllysine => Acetyl-CoA + Enzyme N6-(dihydrolipoyl)lysine. Acetyl-CoA + Enzyme N6-(dihydrolipoyl)lysine <=> CoA + [Dihydrolipoyllysine-residue acetyltransferase] S-acetyldihydrolipoyllysine (R02569, EC 2.3.1.12). Catalysed by pyruvate dehydrogenase E2 component (dihydrolipoyllysine-residue acetyltransferase): aceF (YPD4_3002).
Alternative to steps 1-3: Pyruvate => Acetyl-CoA. Pyruvate + CoA + NAD+ <=> Acetyl-CoA + CO2 + NADH + H+ (R00209, EC 1.2.1.104). Catalysed by pyruvate dehydrogenase E1 component: aceE; dihydrolipoyl dehydrogenase: lpdA (YPD4_3001), YPD4_3451; pyruvate dehydrogenase E2 component (dihydrolipoyllysine-residue acetyltransferase): aceF. Alternatively: 2 Reduced ferredoxin + Acetyl-CoA + CO2 + 2 H+ <=> 2 Oxidized ferredoxin + Pyruvate + CoA (R01196, EC 1.2.7.1). Catalysed by pyruvate-ferredoxin/flavodoxin oxidoreductase: nifJ (YPD4_2043). Alternatively: Pyruvate + CoA + Oxidized flavodoxin <=> Acetyl-CoA + CO2 + Reduced flavodoxin (R10866, EC 1.2.8.1). Catalysed by pyruvate-ferredoxin/flavodoxin oxidoreductase: nifJ.
4) Enzyme N6-(dihydrolipoyl)lysine => Enzyme N6-(lipoyl)lysine. Enzyme N6-(dihydrolipoyl)lysine + NAD+ <=> Enzyme N6-(lipoyl)lysine + NADH + H+ (R07618, EC 1.8.1.4). Catalysed by dihydrolipoyl dehydrogenase: lpdA, YPD4_3451.

Isoleucine biosynthesis, pyruvate => 2-oxobutanoate (module M00535, partly present):
1) Pyruvate => (R)-2-Methylmalate. Reaction R07399. No gene is listed for this step.
2) (R)-2-Methylmalate => 2-Methylmaleate. (R)-2-Methylmalate <=> 2-Methylmaleate + H2O (R03896, EC 4.2.1.35). Catalysed by 3-isopropylmalate/(R)-2-methylmalate dehydratase large subunit: leuC; 3-isopropylmalate/(R)-2-methylmalate dehydratase small subunit: leuD.
3) 2-Methylmaleate => D-erythro-3-Methylmalate. 2-Methylmaleate + H2O <=> D-erythro-3-Methylmalate (R03898, EC 4.2.1.35). Catalysed by 3-isopropylmalate/(R)-2-methylmalate dehydratase large subunit: leuC; 3-isopropylmalate/(R)-2-methylmalate dehydratase small subunit: leuD.
4) D-erythro-3-Methylmalate => 2-Oxobutanoate. 2-Oxobutanoate + CO2 + NADH + H+ <=> D-erythro-3-Methylmalate + NAD+ (R00994, EC 1.1.1.85). Catalysed by 3-isopropylmalate dehydrogenase: YPD4_0467.

Further reactions:
L-Aspartate => 4-Phospho-L-aspartate. ATP + L-Aspartate <=> ADP + 4-Phospho-L-aspartate (R00480, EC 2.7.2.4). Catalysed by aspartate kinase: lysC (YPD4_3271).
4-Phospho-L-aspartate => L-Aspartate 4-semialdehyde. L-Aspartate 4-semialdehyde + Orthophosphate + NADP+ <=> 4-Phospho-L-aspartate + NADPH + H+ (R02291, EC 1.2.1.11). Catalysed by aspartate-semialdehyde dehydrogenase: asd (YPD4_3473).
2-Oxoglutarate <=> L-Glutamate. L-Alanine + 2-Oxoglutarate <=> Pyruvate + L-Glutamate (R00258, EC 2.6.1.2). Catalysed by alanine-synthesizing transaminase: aat (YPD4_2454).
Links 2-Oxoglutarate + L-Phenylalanine and L-Glutamate + Phenylpyruvate. L-Phenylalanine + 2-Oxoglutarate <=> Phenylpyruvate + L-Glutamate (R00694, EC 2.6.1.1). Catalysed by aspartate aminotransferase: aspC (YPD4_1252).
Links 2-Oxoglutarate + L-Tyrosine and L-Glutamate + 3-(4-Hydroxyphenyl)pyruvate. L-Tyrosine + 2-Oxoglutarate <=> 3-(4-Hydroxyphenyl)pyruvate + L-Glutamate (R00734, EC 2.6.1.1). Catalysed by aspartate aminotransferase: aspC.
2-Oxoglutarate => Succinyl-CoA. 2-Oxoglutarate + CoA + NAD+ <=> Succinyl-CoA + CO2 + NADH + H+ (R08549, EC 1.2.1.105). Catalysed by 2-oxoglutarate dehydrogenase E1 component: sucA (YPD4_0968); dihydrolipoyl dehydrogenase: lpdA, YPD4_3451; 2-oxoglutarate dehydrogenase E2 component (dihydrolipoamide succinyltransferase): sucB (YPD4_0969).
2-Oxoadipate => Glutaryl-CoA. 2-Oxoadipate + CoA + NAD+ <=> Glutaryl-CoA + CO2 + NADH + H+ (R01933, EC 1.2.1.-). Catalysed by dihydrolipoyl dehydrogenase: lpdA, YPD4_3451; 2-oxoglutarate dehydrogenase E2 component (dihydrolipoamide succinyltransferase): sucB.
2-Oxoadipate <=> L-2-Aminoadipate. L-2-Aminoadipate + 2-Oxoglutarate <=> 2-Oxoadipate + L-Glutamate (R01939, EC 2.6.1.39). Catalysed by 2-aminoadipate transaminase: YPD4_1703.
3-Methyl-2-oxobutanoic acid => 2-Methylpropanoyl-CoA. 3-Methyl-2-oxobutanoic acid + CoA + NAD+ <=> 2-Methylpropanoyl-CoA + CO2 + NADH + H+ (R01210, EC 1.2.1.25). Catalysed by dihydrolipoyl dehydrogenase: lpdA, YPD4_3451.
2-Oxobutanoate <=> (S)-2-Aminobutanoate. (S)-2-Aminobutanoate + 2-Oxoglutarate <=> 2-Oxobutanoate + L-Glutamate (R10991, EC 2.6.1.42). Catalysed by branched-chain amino acid aminotransferase: ilvE.
(S)-3-Methyl-2-oxopentanoic acid => (S)-2-Methylbutanoyl-CoA. (S)-3-Methyl-2-oxopentanoic acid + CoA + NAD+ <=> (S)-2-Methylbutanoyl-CoA + CO2 + NADH + H+ (R03171, EC 1.2.1.25). Catalysed by dihydrolipoyl dehydrogenase: lpdA, YPD4_3451.
Oxaloacetate <=> L-Aspartate. L-Aspartate + 2-Oxoglutarate <=> Oxaloacetate + L-Glutamate (R00355, EC 2.6.1.1). Catalysed by aspartate aminotransferase: aspC.
alpha-Isopropylmalate => (2R,3S)-3-Isopropylmalate. (2R,3S)-3-Isopropylmalate <=> alpha-Isopropylmalate (R10170, EC 4.2.1.33). Catalysed by 3-isopropylmalate/(R)-2-methylmalate dehydratase large subunit: leuC; 3-isopropylmalate/(R)-2-methylmalate dehydratase small subunit: leuD.
(2R,3S)-3-Isopropylmalate => 4-Methyl-2-oxopentanoate. (2R,3S)-3-Isopropylmalate + NAD+ <=> 4-Methyl-2-oxopentanoate + CO2 + NADH + H+ (R10052, EC 1.1.1.85). Catalysed by 3-isopropylmalate dehydrogenase: YPD4_0467.
4-Methyl-2-oxopentanoate <=> L-Leucine. L-Leucine + 2-Oxoglutarate <=> 4-Methyl-2-oxopentanoate + L-Glutamate (R01090, EC 2.6.1.42). Catalysed by branched-chain amino acid aminotransferase: ilvE.
4-Methyl-2-oxopentanoate => 3-Methylbutanoyl-CoA. 4-Methyl-2-oxopentanoate + CoA + NAD+ <=> 3-Methylbutanoyl-CoA + CO2 + NADH + H+ (R01651, EC 1.2.1.25). Catalysed by dihydrolipoyl dehydrogenase: lpdA, YPD4_3451.
L-Alanine <=> Pyruvate. L-Alanine + Glyoxylate <=> Pyruvate + Glycine (R00369, EC 2.6.1.-). Catalysed by 2-aminoadipate transaminase: YPD4_1703.
2-(2'-Methylthio)ethylmalic acid <=> 3-(2'-Methylthio)ethylmalic acid (R08620, EC 4.2.1.170). Catalysed by 3-isopropylmalate/(R)-2-methylmalate dehydratase large subunit: leuC.
Links 2-Oxo-5-methylthiopentanoic acid and Homomethionine. 2-Oxo-5-methylthiopentanoic acid + L-Amino acid <=> Homomethionine + 2-Oxo acid (R08622, EC 2.6.1.-). Catalysed by branched-chain amino acid aminotransferase: ilvE.
2-(3'-Methylthio)propylmalic acid <=> 3-(3'-Methylthio)propylmalic acid (R08624, EC 4.2.1.170). Catalysed by 3-isopropylmalate/(R)-2-methylmalate dehydratase large subunit: leuC.
Links 2-Oxo-6-methylthiohexanoic acid and Dihomomethionine. 2-Oxo-6-methylthiohexanoic acid + L-Amino acid <=> Dihomomethionine + 2-Oxo acid (R08626, EC 2.6.1.-). Catalysed by branched-chain amino acid aminotransferase: ilvE.
2-(4'-Methylthio)butylmalic acid <=> 3-(4'-Methylthio)butylmalic acid (R08628, EC 4.2.1.170). Catalysed by 3-isopropylmalate/(R)-2-methylmalate dehydratase large subunit: leuC.
2-(5'-Methylthio)pentylmalic acid <=> 3-(5'-Methylthio)pentylmalic acid (R08634, EC 4.2.1.170). Catalysed by 3-isopropylmalate/(R)-2-methylmalate dehydratase large subunit: leuC.
2-(6'-Methylthio)hexylmalic acid <=> 3-(6'-Methylthio)hexylmalic acid (R08641, EC 4.2.1.170). Catalysed by 3-isopropylmalate/(R)-2-methylmalate dehydratase large subunit: leuC.
2-(7'-Methylthio)heptylmalic acid <=> 3-(7'-Methylthio)heptylmalic acid (R08645, EC 4.2.1.170). Catalysed by 3-isopropylmalate/(R)-2-methylmalate dehydratase large subunit: leuC.

Modules complete in this genome:
Valine/isoleucine biosynthesis, pyruvate => valine / 2-oxobutanoate => isoleucine (M00019)
Ornithine biosynthesis, glutamate => ornithine (M00028)
Citrate cycle, first carbon oxidation, oxaloacetate => 2-oxoglutarate (M00010)
Citrate cycle, second carbon oxidation, 2-oxoglutarate => oxaloacetate (M00011)
Leucine biosynthesis, 2-oxoisovalerate => 2-oxoisocaproate (M00432)
Pyruvate oxidation, pyruvate => acetyl-CoA (M00307)
